bin9.mdl (vicru93/Community-scale-metabolic-modelling-in-AD): D-Alanine metabolism
Organism: an organism or community that the file does not name
3 reactions and 6 genes.
The model file names no subsystems; reactions are grouped by the subsystem or pathway that their identifiers have in BiGG, VMH, KEGG or MetaCyc, so a group may be only a fragment of its pathway.

1. alanine racemase, EC 5.1.1.1
   L-Alanine <-> D-Alanine  (cytosol)
   Genes: bin9_SPAdes_re-assembly_contigs.fa_assembly.RAST.CDS.763 and bin9_SPAdes_re-assembly_contigs.fa_assembly.RAST.CDS.763_mRNA

2. D-AlanineD-Alanine ligase (ADP-forming), EC 6.3.2.4
   ATP + 2 D-Alanine -> ADP + Phosphate + H+ + Ala-Ala  (cytosol)
   Genes: bin9_SPAdes_re-assembly_contigs.fa_assembly.RAST.CDS.791_mRNA and bin9_SPAdes_re-assembly_contigs.fa_assembly.RAST.CDS.475 and bin9_SPAdes_re-assembly_contigs.fa_assembly.RAST.CDS.791 and bin9_SPAdes_re-assembly_contigs.fa_assembly.RAST.CDS.475_mRNA

3. D-Alanine:2-oxoglutarate aminotransferase, EC 2.6.1.21
   Pyruvate + D-Glutamate -> 2-Oxoglutarate + D-Alanine  (cytosol)